Path2Models BMID000000142557: Citrate cycle (TCA cycle)
Organism: Chlamydia psittaci WC
18 reactions and 16 genes.
The model assigns no subsystems; reactions are grouped by the KEGG pathway of their KEGG reaction, so a group may be only a fragment of its pathway. Arrows are two-way because the pipeline did not curate directions.

reaction | equation | compartment | EC | gene rule | PMID
pyruvate:thiamin diphosphate acetaldehydetransferase (decarboxylating) | H(+) + H(+) + pyruvate + Thiamine diphosphate ⇌ CO(2) + 2-Hydroxyethyl-ThPP | intracellular | 1.2.4.1, 2.2.1.6, 4.1.1.1 | B603_0528 or B603_0529 or B603_0527 or B603_1007 | -
R03270 | H(+) + [Dihydrolipoyllysine-residue acetyltransferase] S-acetyldihydrolipoyllysine + Thiamine diphosphate ⇌ 2-Hydroxyethyl-ThPP + Enzyme N6-(lipoyl)lysine | intracellular | 1.2.4.1 | B603_0528 or B603_0529 or B603_0527 or B603_1007 | -
enzyme N6-(dihydrolipoyl)lysine:NAD+ oxidoreductase | H(+) + NADH(2-) + Enzyme N6-(lipoyl)lysine ⇌ dihydrolipoylprotein + NAD(+) | intracellular | 1.8.1.4 | B603_1007 or B603_0247 or B603_0464 or B603_0465 or B603_0363 or B603_0527 or B603_0528 or B603_0529 | -
acetyl-CoA:enzyme N6-(dihydrolipoyl)lysine S-acetyltransferase | dihydrolipoylprotein + acetyl-CoA(4-) ⇌ CoA + [Dihydrolipoyllysine-residue acetyltransferase] S-acetyldihydrolipoyllysine | intracellular | 2.3.1.12 | B603_0527 or B603_0528 or B603_0529 or B603_1007 | -
succinyl-CoA:enzyme N6-(dihydrolipoyl)lysine S-succinyltransferase | dihydrolipoylprotein + succinyl-CoA(5-) ⇌ CoA + [Dihydrolipoyllysine-residue succinyltransferase] S-succinyldihydrolipoyllysine | intracellular | 2.3.1.61 | B603_0247 or B603_0465 or B603_0464 or B603_1007 | -
R03316 | [Dihydrolipoyllysine-residue succinyltransferase] S-succinyldihydrolipoyllysine + Thiamine diphosphate ⇌ 3-Carboxy-1-hydroxypropyl-ThPP + Enzyme N6-(lipoyl)lysine | intracellular | 1.2.4.2 | B603_0464 or B603_0247 or B603_0465 or B603_1007 | -
R00621 | 2 H(+) + 2-oxoglutarate + Thiamine diphosphate ⇌ CO(2) + 3-Carboxy-1-hydroxypropyl-ThPP | intracellular | 1.2.4.2 | B603_0464 or B603_0247 or B603_0465 or B603_1007 | -
GTP:oxaloacetate carboxy-lyase (adding GTP;phosphoenolpyruvate-forming) | H(+) + oxaloacetate + GTP ⇌ CO(2) + GDP(2-) + phosphoenolpyruvate | intracellular | 4.1.1.32 | B603_0988 | -
ITP:oxaloacetate carboxy-lyase (adding ITP; phosphoenolpyruvate-forming) | H(+) + CO(2) + phosphoenolpyruvate + IDP ⇌ ITP(3-) + oxaloacetate | intracellular | 4.1.1.32, 4.1.1.49 | B603_0988 | -
Succinate:CoA ligase (IDP-forming) | H(+) + phosphate + IDP + succinyl-CoA(5-) ⇌ CoA + succinate(2-) + ITP(3-) | intracellular | 6.2.1.4 | B603_0842 or B603_0843 | -
Succinate:CoA ligase (ADP-forming) | ADP + phosphate + succinyl-CoA(5-) ⇌ CoA + succinate(2-) + ATP | intracellular | 6.2.1.4, 6.2.1.5 | B603_0842 or B603_0843 | -
Succinate:CoA ligase (GDP-forming) | H(+) + CoA + succinate(2-) + GTP ⇌ GDP(2-) + phosphate + succinyl-CoA(5-) | intracellular | 6.2.1.4 | B603_0842 or B603_0843 | -
2-oxoglutarate:ferredoxin oxidoreductase (decarboxylating) | 2 H(+) + CO(2) + 2 reduced ferredoxin + succinyl-CoA(5-) ⇌ CoA + 2 oxidized ferredoxin + 2-oxoglutarate | intracellular | 1.2.7.3 | B603_0247 or B603_0464 or B603_0465 or B603_1007 | -
pyruvate:ferredoxin 2-oxidoreductase (CoA-acetylating) | H(+) + CO(2) + reduced ferredoxin + acetyl-CoA(4-) ⇌ CoA + oxidized ferredoxin + pyruvate | intracellular | 1.2.7.-, 1.2.7.1 | B603_0527 or B603_0528 or B603_0529 or B603_1007 | -
Succinate:ubiquinone oxidoreductase | succinate(2-) + Ubiquinone ⇌ Ubiquinol + fumarate(2-) | intracellular | 1.3.5.1 | B603_1044 or B603_1045 or B603_1046 | -
(S)-malate hydro-lyase (fumarate-forming) | H2O + fumarate(2-) ⇌ (S)-malate | intracellular | 4.2.1.2 | B603_0804 | -
(S)-malate:NAD+ oxidoreductase | H(+) + NADH(2-) + oxaloacetate ⇌ NAD(+) + (S)-malate | intracellular | 1.1.1.299, 1.1.1.37, 1.1.1.38 | B603_0789 | -
ATP:oxaloacetate carboxy-lyase (transphosphorylating;phosphoenolpyruvate-forming) | CO(2) + ADP + phosphoenolpyruvate ⇌ ATP + oxaloacetate | intracellular | 4.1.1.49 | B603_0988 | -

Genes: B603_0528, B603_0529, B603_0527, B603_1007, B603_0247, B603_0464, B603_0465, B603_0363, B603_0988, B603_0842, B603_0843, B603_0804, B603_0789, B603_1044, B603_1045, B603_1046